Gut microbiome atlas model msp_0771: Peptidoglycan biosynthesis
Organism: Clostridiales bacterium UBA644 (metagenomic species pangenome msp_0771)
12 reactions.
The model file names no subsystems; reactions are grouped by the subsystem or pathway that their identifiers have in BiGG, VMH, KEGG or MetaCyc, so a group may be only a fragment of its pathway.

1. UDP-N-acetylmuramoyl-L-alanyl-D-glutamate:L-lysine ligase, EC 6.3.2.7
   ATP + L-Lysine + UDP-N-acetylmuramoyl-L-alanyl-D-glutamate -> ADP + Phosphate + H+ + UDP-N-acetylmuramoyl-L-alanyl-D-glutamyl-L-lysine  (cytosol)

2. UDP-N-acetylmuramoyl-L-alanyl-D-glutamyl-L-lysine:alanyl-D-alanine, EC 6.3.2.10
   ATP + Ala-Ala + UDP-N-acetylmuramoyl-L-alanyl-D-glutamyl-L-lysine -> ADP + Phosphate + H+ + UDP-N-acetylmuramoyl-L-alanyl-D-glutamyl-L-lysyl-D-alanyl-D-alanine  (cytosol)

3. UDP-N-acetylmuramoyl-L-alanyl-D-glutamate:L-lysine ligase, EC 6.3.2.7
   ATP + L-Lysine + UDP-N-acetylmuramoyl-L-alanyl-D-glutamate -> ADP + Phosphate + H+ + UDP-N-acetylmuramoyl-L-alanyl-gamma-D-glutamyl-L-lysine  (cytosol)

4. UDP-N-acetylmuramoyl-L-alanyl-D-glutamyl-L-lysine:alanyl-D-alanine, EC 6.3.2.10
   ATP + Ala-Ala + UDP-N-acetylmuramoyl-L-alanyl-gamma-D-glutamyl-L-lysine -> ADP + Phosphate + H+ + UDPMurAc(oyl-L-Ala-D-gamma-Glu-L-Lys-D-Ala-D-Ala)  (cytosol)

5. UDPMurAc(oyl-L-Ala-D-gamma-Glu-L-Lys-D-Ala-D-Ala):undecaprenyl-, EC 2.7.8.13
   Undecaprenylphosphate + UDPMurAc(oyl-L-Ala-D-gamma-Glu-L-Lys-D-Ala-D-Ala) <-> UMP + MurAc(oyl-L-Ala-D-gamma-Glu-L-Lys-D-Ala-D-Ala)-diphospho- undecaprenol  (cytosol)

6. UDPMurAc(oyl-L-Ala-D-gamma-Glu-L-Lys-D-Ala-D-Ala):undecaprenyl-, EC 2.7.8.13
   Undecaprenylphosphate + UDP-N-acetylmuramoyl-L-alanyl-D-glutamyl-6-carboxy-L-lysyl-D-alanyl- D-alanine <-> UMP + Undecaprenyl-diphospho-N-acetylmuramoyl-L-alanyl-D-glutamyl-meso-2-6-diaminopimeloyl-D-alanyl-D-alanine  (cytosol)

7. UDP-N-acetylglucosamine-N-acetylmuramyl-(pentapeptide)pyrophosphoryl-undecaprenol N-acetylglucosamine transferase, EC 2.4.1.227
   UDP-N-acetylglucosamine + Undecaprenyl-diphospho-N-acetylmuramoyl-L-alanyl-D-glutamyl-meso-2-6-diaminopimeloyl-D-alanyl-D-alanine <-> UDP + Undecaprenyl-diphospho-N-acetylmuramoyl--N-acetylglucosamine-L-ala-D-glu-meso-2-6-diaminopimeloyl-D-ala-D-ala  (cytosol)

8. UDP-N-acetylglucosamine-N-acetylmuramyl-(pentapeptide)pyrophosphoryl-undecaprenol N-acetylglucosamine transferase, EC 2.4.1.227
   UDP-N-acetylglucosamine + MurAc(oyl-L-Ala-D-gamma-Glu-L-Lys-D-Ala-D-Ala)-diphospho- undecaprenol <-> UDP + Undecaprenyl-diphospho-N-acetylmuramoyl-(N-acetylglucosamine)-L-alanyl-gamma-D-glutamyl-L-lysyl-D-alanyl-D-alanine  (cytosol)

9. Undecaprenyl-diphospho-N-acetylmuramoyl-(N-acetylglucosamine)-, EC 6.3.1.2
   ATP + NH3 + Undecaprenyl-diphospho-N-acetylmuramoyl-(N-acetylglucosamine)-L-alanyl-gamma-D-glutamyl-L-lysyl-D-alanyl-D-alanine -> ADP + Phosphate + H+ + Undecaprenyl-diphospho-N-acetylmuramoyl-(N-acetylglucosamine)-L-alanyl-D-isoglutaminyl-L-lysyl-D-alanyl-D-alanine  (cytosol)

10. glycyl-tRNA:undecaprenyl-diphospho-N-acetylmuramoyl-(N-acetylglucosamine)-L-alanyl-D-isoglutaminyl-L-lysyl-D-alanyl-D-alanine N6-glycyltransferase, EC 2.3.2.-
   Undecaprenyl-diphospho-N-acetylmuramoyl-(N-acetylglucosamine)-L-alanyl-D-isoglutaminyl-L-lysyl-D-alanyl-D-alanine + Glycyl-tRNA(Gly) <-> tRNA(Gly) + Und-PP-MurNAc-(GlcNAc)-L-Ala-D-isoglutaminyl-L-Lys-(Gly)-D-Ala-D-Ala  (cytosol)

11. L-alanyl-tRNA:undecaprenyl-diphospho-N-acetylmuramoyl-(N-acetylglucosamine)-L-alanyl-gamma-D-glutamyl-L-lysyl-D-alanyl-D-alanine N6-alanyltransferase, EC 2.3.2.10
   Undecaprenyl-diphospho-N-acetylmuramoyl-(N-acetylglucosamine)-L-alanyl-gamma-D-glutamyl-L-lysyl-D-alanyl-D-alanine + L-Alanyl-tRNA <-> tRNA(Ala) + Undecaprenyl-diphospho-N-acetylmuramoyl-(N-acetylglucosamine)-L-alanyl-gamma-D-glutamyl-L-lysyl-(L-alanyl)-D-alanyl-D-alanine  (cytosol)

12. Undecaprenyl-diphosphate phosphohydrolase, EC 3.6.1.27
   H2O + Bactoprenyl diphosphate -> Phosphate + H+ + Undecaprenylphosphate  (cytosol)